Ubiquinone and other terpenoid-quinone biosynthesis in Alicycliphilus denitrificans K601
Subsystem of KBase model GCF_000204645.1, a genome-scale metabolic model of Alicycliphilus denitrificans K601. It holds 16 reactions and 18 genes.
The model file names no subsystems; reactions are grouped by the subsystem or pathway that their identifiers have in BiGG, VMH, KEGG or MetaCyc, so a group may be only a fragment of its pathway.

1. L-Tyrosine:2-oxoglutarate aminotransferase (rxn00527_c0), EC 2.6.1.1, 2.6.1.5, 2.6.1.57
   2-Oxoglutarate + L-Tyrosine ⇌ L-Glutamate + p-hydroxyphenylpyruvate  (cytosol)
   Genes: (ALIDE2_RS11740 and ALIDE2_RS15675 and ALIDE2_RS21020 and ALIDE2_RS05135 and ALIDE2_RS20600 and ALIDE2_RS11635 and ALIDE2_RS05860 and ALIDE2_RS11230) or (ALIDE2_RS18250 and ALIDE2_RS04145)

2. 4-Hydroxyphenylpyruvate:oxygen oxidoreductase (hydroxylating,decarboxylating) (rxn01827_c0), EC 1.13.11.27
   O2 + p-hydroxyphenylpyruvate ⇌ CO2 + Homogentisate  (cytosol)
   Genes: ALIDE2_RS02940

3. Chorismate hydroxymutase (rxn01258_c0), EC 5.4.4.2, 5.4.99.6
   Chorismate → Isochorismate  (cytosol)

4. chorismate pyruvate-lyase (4-hydroxybenzoate-forming) (rxn00966_c0), EC 4.1.3.40
   Chorismate → Pyruvate + 4-Hydroxybenzoate  (cytosol)

5. solanesyl-diphosphate:4-hydroxybenzoate nonaprenyltransferase (rxn05034_c0), EC 2.5.1.39
   4-Hydroxybenzoate + Solanesyl diphosphate ⇌ PPi + H+ + Nonaprenyl-4-hydroxybenzoate  (cytosol)
   Genes: ALIDE2_RS21680

6. all-trans-octaprenyl-diphosphate:4-hydroxybenzoate 3-octaprenyltransferase (rxn03893_c0), EC 2.5.1.-, 2.5.1.39
   4-Hydroxybenzoate + Farnesylfarnesylgeraniol → PPi + H+ + 3-Octaprenyl-4-hydroxybenzoate  (cytosol)
   Genes: ALIDE2_RS21680

7. 3-octaprenyl-4-hydroxybenzoate carboxy-lyase (rxn03393_c0), EC 4.1.1.-
   H+ + 3-Octaprenyl-4-hydroxybenzoate → CO2 + 2-Octaprenylphenol  (cytosol)
   Genes: ALIDE2_RS06545 or ALIDE2_RS06550

8. rxn03394 (rxn03394_c0), EC 1.14.13.-
   NADPH + O2 + H+ + 2-Octaprenylphenol → H2O + NADP + 2-Octaprenyl-6-hydroxyphenol  (cytosol)
   Genes: ALIDE2_RS04585

9. S-adenosyl-L-methionine:3-(all-trans-octaprenyl)benzene-1,2-diol 2-O-methyltransferase (rxn03395_c0), EC 2.1.1.222
   S-Adenosyl-L-methionine + 2-Octaprenyl-6-hydroxyphenol ⇌ S-Adenosyl-homocysteine + H+ + 2-Octaprenyl-6-methoxyphenol  (cytosol)
   Genes: ALIDE2_RS09910

10. 3-demethylubiquinone-9 3-o-methyltransferase (rxn11946_c0), EC 2.1.1.64
   S-Adenosyl-L-methionine + 2-Octaprenyl-3-methyl-5-hydroxy-6-methoxy-1,4-benzoquinone ⇌ S-Adenosyl-homocysteine + H+ + Ubiquinone-8  (cytosol)
   Genes: ALIDE2_RS09910

11. (1R,6R)-6-hydroxy-2-succinylcyclohexa-2,4-diene-1-carboxylate hydrolyase (2-succinylbenzoate-forming) (rxn02832_c0), EC 4.2.1.113
   SHCHC → H2O + Succinylbenzoate  (cytosol)

12. O-Succinylbenzoate:CoA ligase (AMP-forming) (rxn02831_c0), EC 6.2.1.26
   ATP + CoA + Succinylbenzoate → PPi + AMP + H+ + Succinylbenzoyl-CoA  (cytosol)

13. O-Succinylbenzoyl-CoA 1,4-dihydroxy-2-naphthoate-lyase (rxn02898_c0), EC 4.1.3.36
   Succinylbenzoyl-CoA → CoA + 1-4-Dihydroxy-2-naphthoate  (cytosol)
   Genes: ALIDE2_RS20340

14. 4-(2-carboxyphenyl)-4-oxobutanoyl-CoA dehydratase (cyclizing) (rxn05024_c0), EC 4.1.3.36
   H+ + Succinylbenzoyl-CoA → H2O + 1,4-Dihydroxy-2-naphthoyl-CoA  (cytosol)
   Genes: ALIDE2_RS20340

15. rxn03397_c0, EC 2.1.1.201
   S-Adenosyl-L-methionine + 2-Octaprenyl-6-methoxy-1,4-benzoquinone → S-Adenosyl-homocysteine + H+ + 2-Octaprenyl-3-methyl-6-methoxy-1,4-benzoquinone  (cytosol)

16. 2-Octaprenyl-3-methyl-6-methoxy-1,4-benzoquinone ,NADPH2:oxygen oxidoreductase (rxn04139_c0), EC 1.14.13.-
   NADPH + O2 + H+ + 2-Octaprenyl-3-methyl-6-methoxy-1,4-benzoquinone → H2O + NADP + 2-Octaprenyl-3-methyl-5-hydroxy-6-methoxy-1,4-benzoquinone  (cytosol)
   Genes: ALIDE2_RS19085